Reactions with no subsystem in an organism or community that the file does not name (part 2 of 24)
Subsystem of Mergem of CHO translated to metanetx (mergem v1.1.0) (natJimenez/eukaryo_methods), a genome-scale metabolic model of an organism or community that the file does not name. It holds 1635 reactions and 3137 genes.

reaction | equation | compartment | EC | gene rule | PMID
MNXR115905: glyceraldehyde-3-phosphate dehydrogenase (NAD(P)+) (phosphorylating) | D-glyceraldehyde 3-phosphate + phosphate + NAD(P)+ ⇌ 3-phospho-D-glyceroyl phosphate + NAD(P)H + H+ | cytosol | - | gp_EGW__ONE____ZERO____ZERO____EIGHT____SEVEN______FOUR____SIX______ONE__ or gp_EGV__NINE____THREE____FIVE____TWO____SEVEN______FOUR____SIX______ONE__ or gp_EGW__ZERO____ZERO____THREE____ONE____ONE______FOUR____SIX______ONE__ or gp_EGV__NINE____FIVE____TWO____FOUR____ONE______FOUR____SIX______ONE__ or gp_EGW__ZERO____ONE____FIVE____SIX____FIVE______FOUR____SIX______ONE__ or gp_EGV__NINE____TWO____ONE____NINE____SIX______FOUR____SIX______ONE__ or gp_EGV__NINE____ONE____SEVEN____ZERO____ONE______FOUR____SIX______ONE__ or gp_EGV__NINE____SEVEN____FIVE____SIX____NINE______FOUR____SIX______ONE__ or gp_EGV__NINE____THREE____ZERO____NINE____NINE______FOUR____SIX______ONE__ or gp_EGV__NINE____NINE____SIX____THREE____EIGHT______FOUR____SIX______ONE__ or gp_EGW__ZERO____FOUR____THREE____FOUR____SEVEN______FOUR____SIX______ONE__ or gp_EGV__NINE____FOUR____FIVE____TWO____TWO______FOUR____SIX______ONE__ or gp_EGV__NINE____NINE____SIX____SEVEN____EIGHT______FOUR____SIX______ONE__ or gp_EGV__NINE____THREE____SIX____FIVE____NINE______FOUR____SIX______ONE__ or gp_EGV__NINE____FOUR____FIVE____TWO____THREE______FOUR____SIX______ONE__ or gp_EGV__NINE____SIX____SEVEN____ONE____SEVEN______FOUR____SIX______ONE__ or gp_EGV__NINE____TWO____SIX____ONE____THREE______FOUR____SIX______ONE__ or gp_EGW__ZERO____THREE____SEVEN____ZERO____NINE______FOUR____SIX______ONE__ or gp_EGV__NINE____SIX____NINE____NINE____FIVE______FOUR____SIX______ONE__ or gp_EGW__ZERO____ZERO____SEVEN____TWO____ZERO______FOUR____SIX______ONE__ or gp_EGV__NINE____ONE____SEVEN____ZERO____ZERO______FOUR____SIX______ONE__ or gp_EGW__ONE____THREE____TWO____EIGHT____FOUR______FOUR____SIX______ONE__ or gp_EGW__ZERO____FOUR____ONE____FOUR____SEVEN______FOUR____SIX______ONE__ or gp_EGV__NINE____SIX____SEVEN____NINE____TWO______FOUR____SIX______ONE__ or gp_EGW__ONE____THREE____THREE____FIVE____FIVE______FOUR____SIX______ONE__ or gp_EGV__NINE____ONE____EIGHT____NINE____FIVE______FOUR____SIX______ONE__ or gp_EGV__NINE____EIGHT____THREE____SEVEN____NINE______FOUR____SIX______ONE__ or gp_EGW__ONE____ZERO____TWO____ZERO____FIVE______FOUR____SIX______ONE__ or gp_EGW__ZERO____THREE____EIGHT____THREE____THREE______FOUR____SIX______ONE__ or gp_EGV__NINE____ONE____SEVEN____ZERO____SEVEN______FOUR____SIX______ONE__ or gp_EGV__NINE____EIGHT____FIVE____TWO____FOUR______FOUR____SIX______ONE__ or gp_EGW__ZERO____ZERO____ONE____FIVE____NINE______FOUR____SIX______ONE__ or gp_EGV__NINE____THREE____FIVE____TWO____EIGHT______FOUR____SIX______ONE__ or gp_EGV__NINE____EIGHT____THREE____EIGHT____ONE______FOUR____SIX______ONE__ or gp_EGV__NINE____THREE____FIVE____TWO____SIX______FOUR____SIX______ONE__ or gp_EGW__ONE____ZERO____SEVEN____NINE____FIVE______FOUR____SIX______ONE__ or gp_EGW__ZERO____EIGHT____EIGHT____FOUR____FIVE______FOUR____SIX______ONE__ or gp_EGV__NINE____ONE____SEVEN____ZERO____SIX______FOUR____SIX______ONE__ or gp_EGW__ONE____ZERO____TWO____SIX____SIX______FOUR____SIX______ONE__ or gp_EGW__ZERO____THREE____FIVE____SIX____FIVE______FOUR____SIX______ONE__ or gp_EGW__ONE____ZERO____TWO____ZERO____EIGHT______FOUR____SIX______ONE__ or gp_EGW__ZERO____THREE____EIGHT____NINE____SEVEN______FOUR____SIX______ONE__ or gp_EGW__ONE____THREE____EIGHT____ZERO____FOUR______FOUR____SIX______ONE__ or gp_EGW__ZERO____NINE____SEVEN____EIGHT____THREE______FOUR____SIX______ONE__ or gp_EGW__ZERO____ONE____FIVE____ZERO____THREE______FOUR____SIX______ONE__ or gp_EGV__NINE____ONE____EIGHT____NINE____SIX______FOUR____SIX______ONE__ or gp_EGV__NINE____THREE____SIX____FOUR____THREE______FOUR____SIX______ONE__ or gp_EGW__ZERO____SEVEN____SEVEN____THREE____SEVEN______FOUR____SIX______ONE__ or gp_EGW__ZERO____NINE____SEVEN____SEVEN____ONE______FOUR____SIX______ONE__ or gp_EGW__ZERO____SEVEN____SEVEN____TWO____ONE______FOUR____SIX______ONE__ or gp_EGV__NINE____SIX____ZERO____SEVEN____THREE______FOUR____SIX______ONE__ or gp_EGV__NINE____FIVE____NINE____SEVEN____THREE______FOUR____SIX______ONE__ or gp_EGV__NINE____FOUR____SIX____EIGHT____NINE______FOUR____SIX______ONE__ or gp_EGW__ZERO____SEVEN____ONE____EIGHT____ZERO______FOUR____SIX______ONE__ or gp_EGW__ZERO____ONE____EIGHT____ONE____FIVE______FOUR____SIX______ONE__ or gp_EGV__NINE____EIGHT____TWO____ONE____SIX______FOUR____SIX______ONE__ or gp_EGW__ZERO____ZERO____FIVE____ZERO____THREE______FOUR____SIX______ONE__ or gp_EGV__NINE____EIGHT____TWO____ONE____SEVEN______FOUR____SIX______ONE__ or gp_EGW__ZERO____EIGHT____FIVE____FOUR____FOUR______FOUR____SIX______ONE__ or gp_EGW__ZERO____ONE____FOUR____ONE____EIGHT______FOUR____SIX______ONE__ or gp_EGW__ZERO____NINE____SEVEN____SEVEN____ZERO______FOUR____SIX______ONE__ or gp_EGW__ONE____TWO____FOUR____SEVEN____NINE______FOUR____SIX______ONE__ or gp_EGW__ZERO____NINE____SIX____SEVEN____FIVE______FOUR____SIX______ONE__ or gp_EGV__NINE____SEVEN____FIVE____SEVEN____ZERO______FOUR____SIX______ONE__ | -
MNXR191443: nitric oxide dioxygenase | 2 nitric oxide + 2 dioxygen + NAD(P)H → 2 nitrate + NAD(P)+ + H+ | cytosol | - | gp_EGW__ZERO____ONE____EIGHT____THREE____THREE______FOUR____SIX______ONE__ | -
MNXR189115: GLUCOSE-16-BISPHOSPHATE-SYNTHASE-RXN | α-D-glucopyranose 1-phosphate + 3-phospho-D-glyceroyl phosphate ⇌ H+ + α-D-glucose 1,6-bisphosphate + 3-phospho-D-glycerate | cytosol | - | gp_EGW__ZERO____NINE____SIX____SIX____TWO______FOUR____SIX______ONE__ | -
MNXR120568: RXN-16998 | α-D-glucose 1,6-bisphosphate + a phosphoglucomutase ⇌ D-glucopyranose 6-phosphate + a phosphorylated phosphoglucomutase | cytosol | - | - | -
MNXR120567: RXN-16997 | a phosphorylated phosphoglucomutase + α-D-glucopyranose 1-phosphate ⇌ α-D-glucose 1,6-bisphosphate + a phosphoglucomutase | cytosol | - | - | -
MNXR119409~: RXN-17276 | a [protein]-Nπ-phospho-L-histidine + 3-phospho-D-glycerate → a [protein]-L-histidine + 2,3-diphospho-D-glycerate | cytosol | - | - | -
MNXR119407: RXN-15512 | a [protein]-Nπ-phospho-L-histidine + 2-or-3 phospho-D-glycerate ⇌ a [protein]-L-histidine + 2,3-diphospho-D-glycerate | cytosol | - | - | -
MNXR119408: RXN-15510 | a [protein]-Nπ-phospho-L-histidine + 2-phospho-D-glycerate ⇌ a [protein]-L-histidine + 2,3-diphospho-D-glycerate | cytosol | - | - | -
MNXR119407~: RXN-15509 | a [protein]-L-histidine + 2,3-diphospho-D-glycerate ⇌ a [protein]-Nπ-phospho-L-histidine + 2-or-3 phospho-D-glycerate | cytosol | - | - | -
MNXR120803: RXN-17274 | a [protein]-L-histidine + 3-phospho-D-glyceroyl phosphate ⇌ a [protein]-Nπ-phospho-L-histidine + 3-phospho-D-glycerate + H+ | cytosol | - | - | -
MNXR191945: 1.2.1.13-RXN | 3-phospho-D-glyceroyl phosphate + NADPH + H+ → D-glyceraldehyde 3-phosphate + phosphate + NADP+ | cytosol | - | - | -
MNXR97787: deoxyribose-phosphate aldolase | 2-deoxy-D-ribose 5-phosphate ⇌ D-glyceraldehyde 3-phosphate + acetaldehyde | cytosol | - | gp_EGW__ZERO____SEVEN____FIVE____TWO____ONE______FOUR____SIX______ONE__ or gp_EGV__NINE____FIVE____SEVEN____FOUR____ONE______FOUR____SIX______ONE__ or gp_EGV__NINE____FOUR____FOUR____SEVEN____SEVEN______FOUR____SIX______ONE__ | -
MNXR104833: threonine aldolase | L-threonine ⇌ glycine + acetaldehyde | cytosol | - | gp_EGW__ZERO____ONE____TWO____SEVEN____NINE______FOUR____SIX______ONE__ or gp_EGV__NINE____SEVEN____EIGHT____EIGHT____SIX______FOUR____SIX______ONE__ or gp_EGW__ZERO____TWO____TWO____SIX____SEVEN______FOUR____SIX______ONE__ | -
MNXR119544: 3-benzyl-3,6 -bis(cysteinylglycine)-6-(hydroxymethyl)-diketopiperazine dipeptidase | 3-benzyl-3,6 -bis(cysteinylglycine)- 6-(hydroxymethyl)-diketopiperazine + 2 H2O ⇌ 3-benzyl-3,6 -bis(cysteinyl)- 6-(hydroxymethyl)-diketopiperazine + 2 glycine | cytosol | - | gp_EGV__NINE____FOUR____ZERO____FIVE____NINE______FOUR____SIX______ONE__ | -
MNXR111096: RXN-12614 | glycine + dioxygen → 2-iminoacetate + hydrogen peroxide + H+ | cytosol | - | - | -
MNXR113603: RXN-13329 | H+ + 2-iminoacetate + H2O → glyoxylate + ammonium | cytosol | - | - | -
RXN-23099: D-lactate dehydrogenase (cytochrome) | glycolate + 2 an oxidized c-type cytochrome ⇌ glyoxylate + 2 a reduced c-type cytochrome + 2 H+ | cytosol | - | gp_EGV__NINE____FIVE____THREE____THREE____NINE______FOUR____SIX______ONE__ or gp_EGW__ONE____TWO____NINE____EIGHT____SEVEN______FOUR____SIX______ONE__ | -
MNXR107249: 2.6.1.63-RXN | L-kynurenine + glyoxylate ⇌ glycine + 4-(2-aminophenyl)-2,4-dioxobutanoate | cytosol | - | - | -
MNXR100949: RXN-10720 | 4-(2-aminophenyl)-2,4-dioxobutanoate → kynurenate + H2O + H+ | cytosol | - | - | -
MNXR100948: 2.6.1.7-RXN | L-kynurenine + 2-oxoglutarate ⇌ L-glutamate + 4-(2-aminophenyl)-2,4-dioxobutanoate | cytosol | - | - | -
MNXR192556: aspartate aminotransferase | L-aspartate + 2-oxoglutarate ⇌ oxaloacetate + L-glutamate | cytosol | - | gp_EGV__NINE____NINE____THREE____ZERO____FIVE______FOUR____SIX______ONE__ or gp_EGW__ZERO____ONE____SEVEN____FIVE____FIVE______FOUR____SIX______ONE__ | -
MNXR192974: citrate synthase | glycolyl-CoA + H2O + oxaloacetate → 1,2-dihydroxypropane-1,2,3-tricarboxylate + CoA + H+ | cytosol | - | gp_EGW__ONE____TWO____FIVE____ZERO____THREE______FOUR____SIX______ONE__ or gp_EGV__NINE____SIX____SIX____NINE____THREE______FOUR____SIX______ONE__ | -
MNXR102097: OXALODECARB-RXN | oxaloacetate + H+ → pyruvate + CO2 | cytosol | - | - | -
MNXR188625: pyruvate dehydrogenase (NAD+) | pyruvate + CoA + NAD+ → acetyl-CoA + CO2 + NADH | cytosol | - | gp_EGW__ZERO____ONE____NINE____SEVEN____FOUR______FOUR____SIX______ONE__ or gp_EGV__NINE____EIGHT____FOUR____FIVE____NINE______FOUR____SIX______ONE__ | -
MNXR164622: RXN-20154 | acetyl-CoA + a [protein]-L-cysteine ⇌ a [protein] S-acetyl-L-cysteine + CoA | cytosol | - | - | -
MNXR118364: 3-acetylamino-4-hydroxybenzaldehyde synthase | 3-amino-4-hydroxybenzaldehyde + acetyl-CoA → H+ + 3-acetylamino-4-hydroxybenzaldehyde + CoA | cytosol | - | gp_EGW__ONE____THREE____EIGHT____SEVEN____TWO______FOUR____SIX______ONE__ or gp_EGW__ZERO____FOUR____SIX____NINE____THREE______FOUR____SIX______ONE__ or gp_EGW__ONE____THREE____EIGHT____SEVEN____THREE______FOUR____SIX______ONE__ | -
MNXR115077: 2.3.1.78-RXN | acetyl-CoA + α-D-glucosaminide-[heparan sulfate] → N-acetyl-α-D-glucosaminide-[heparan sulfate] + CoA | cytosol | - | gp_EGV__NINE____FOUR____SIX____FIVE____THREE______FOUR____SIX______ONE__ | -
MNXR189143: chloramphenicol O-acetyltransferase | chloramphenicol + acetyl-CoA → chloramphenicol 3-acetate + CoA | cytosol | - | gp_EGV__NINE____FIVE____EIGHT____EIGHT____EIGHT______FOUR____SIX______ONE__ | -
MNXR118363: 3-acetylamino-4-hydroxybenzoate synthase | 3-amino-4-hydroxybenzoate + acetyl-CoA → 3-acetylamino-4-hydroxybenzoate + CoA | cytosol | - | gp_EGW__ONE____THREE____EIGHT____SEVEN____TWO______FOUR____SIX______ONE__ or gp_EGW__ZERO____FOUR____SIX____NINE____THREE______FOUR____SIX______ONE__ or gp_EGW__ONE____THREE____EIGHT____SEVEN____THREE______FOUR____SIX______ONE__ | -
MNXR186433: propane-1,3-diamine N-acetyltransferase | acetyl-CoA + propane-1,3-diamine → N-(3-aminopropyl)acetamide + CoA + H+ | cytosol | - | gp_EGV__NINE____TWO____FOUR____FOUR____EIGHT______FOUR____SIX______ONE__ or gp_EGW__ONE____ONE____THREE____THREE____SEVEN______FOUR____SIX______ONE__ | -
MNXR190531: N-acetylglutamate synthase | L-glutamate + acetyl-CoA ⇌ H+ + N-acetyl-L-glutamate + CoA | cytosol | - | gp_EGW__ZERO____EIGHT____ONE____SIX____SIX______FOUR____SIX______ONE__ | -
MNXR148340: arylethylamine acetylase | acetyl-CoA + a 2-arylethylamine ⇌ CoA + an N-acetyl-2-arylethylamine + H+ | cytosol | - | gp_EGW__ZERO____FOUR____SIX____NINE____THREE______FOUR____SIX______ONE__ | -
MNXR106650: Malonate-semialdehyde dehydrogenase (acetylating) | 3-oxopropanoate + CoA + NADP+ ⇌ acetyl-CoA + CO2 + NADPH | cytosol | - | gp_EGW__ZERO____ONE____SIX____FIVE____THREE______FOUR____SIX______ONE__ | -
MNXR153629: fumarylpyruvate hydrolase | 3-fumarylpyruvate + H2O ⇌ H+ + fumarate + pyruvate | cytosol | - | gp_EGW__ZERO____FOUR____FOUR____THREE____THREE______FOUR____SIX______ONE__ | -
RXN-22606 | L-cysteine + fumarate → S-(2-succinyl)-L-cysteine | cytosol | - | - | -
RXN-22643 | glutathione + fumarate → S-(2-succinyl)-glutathione | cytosol | - | - | -
MNXR123230: RXN0-5245 | fumarate + 2 H+ + 2 E- → succinate | cytosol | - | - | -
MNXR107306: 2.8.3.13-RXN | succinyl-CoA + 3-hydroxy-3-methylglutarate ⇌ succinate + (S)-3-hydroxy-3-methylglutaryl-CoA | cytosol | - | gp_EGV__NINE____SEVEN____THREE____SIX____ZERO______FOUR____SIX______ONE__ | -
MNXR132664: hydroxymethylglutaryl-CoA hydrolase | H2O + (S)-3-hydroxy-3-methylglutaryl-CoA → H+ + 3-hydroxy-3-methylglutarate + CoA | cytosol | - | gp_EGV__NINE____ONE____SEVEN____SIX____SEVEN______FOUR____SIX______ONE__ | -
MNXR118498: RXN-14051 | malonyl-CoA + 3-hydroxy-3-methylglutarate → malonate + (S)-3-hydroxy-3-methylglutaryl-CoA | cytosol | - | gp_EGV__NINE____SEVEN____THREE____SIX____ZERO______FOUR____SIX______ONE__ | -
MNXR193095: succinate dehydrogenase (ubiquinone) | menaquinone-9 + succinate → menaquinol-9 + fumarate | cytosol | - | gp_EGW__ZERO____NINE____ZERO____FOUR____ONE______FOUR____SIX______ONE__ or gp_EGV__NINE____TWO____EIGHT____NINE____FIVE______FOUR____SIX______ONE__ or gp_EGW__ONE____FOUR____ONE____SEVEN____TWO______FOUR____SIX______ONE__ or gp_EGW__ZERO____EIGHT____FIVE____SIX____NINE______FOUR____SIX______ONE__ | -
MNXR193112: NADH dehydrogenase (ubiquinone) | menaquinone-9 [cytosol] + 5 H+ [cytosol] + NADH [cytosol] ⇌ 4 H+ [extracellular] + menaquinol-9 [cytosol] + NAD+ [cytosol] | several | - | gp_EGW__ZERO____ZERO____ONE____FOUR____FOUR______FOUR____SIX______ONE__ or gp_EGV__NINE____NINE____FOUR____FOUR____TWO______FOUR____SIX______ONE__ or gp_EGW__ONE____FOUR____SEVEN____FIVE____NINE______FOUR____SIX______ONE__ or gp_EGV__NINE____FOUR____TWO____THREE____SIX______FOUR____SIX______ONE__ or gp_EGW__ZERO____FOUR____FOUR____THREE____SIX______FOUR____SIX______ONE__ or gp_EGV__NINE____ONE____SIX____SIX____SIX______FOUR____SIX______ONE__ or gp_EGW__ONE____ZERO____SIX____EIGHT____ZERO______FOUR____SIX______ONE__ or gp_EGV__NINE____FOUR____ONE____EIGHT____ZERO______FOUR____SIX______ONE__ or gp_EGW__ZERO____SEVEN____THREE____SIX____SEVEN______FOUR____SIX______ONE__ or gp_EGV__NINE____FIVE____THREE____ZERO____ONE______FOUR____SIX______ONE__ or gp_EGW__ZERO____TWO____NINE____ONE____SEVEN______FOUR____SIX______ONE__ or gp_EGV__NINE____SEVEN____THREE____SIX____EIGHT______FOUR____SIX______ONE__ or gp_EGW__ZERO____THREE____EIGHT____EIGHT____TWO______FOUR____SIX______ONE__ or gp_EGV__NINE____NINE____EIGHT____FOUR____NINE______FOUR____SIX______ONE__ or gp_EGV__NINE____SEVEN____ZERO____FIVE____SEVEN______FOUR____SIX______ONE__ or gp_EGV__NINE____TWO____ZERO____FIVE____FIVE______FOUR____SIX______ONE__ or gp_EGW__ZERO____ZERO____TWO____ONE____TWO______FOUR____SIX______ONE__ or gp_EGW__ONE____TWO____THREE____SIX____EIGHT______FOUR____SIX______ONE__ or gp_EGW__ZERO____SEVEN____ZERO____ZERO____NINE______FOUR____SIX______ONE__ or gp_EGW__ZERO____TWO____THREE____FIVE____FOUR______FOUR____SIX______ONE__ or gp_EGV__NINE____EIGHT____FIVE____ZERO____FOUR______FOUR____SIX______ONE__ or gp_EGV__NINE____NINE____FOUR____NINE____EIGHT______FOUR____SIX______ONE__ or gp_EGW__ZERO____EIGHT____FIVE____TWO____EIGHT______FOUR____SIX______ONE__ or gp_EGW__ZERO____EIGHT____FIVE____SIX____FOUR______FOUR____SIX______ONE__ or gp_EGW__ZERO____ZERO____FOUR____FOUR____NINE______FOUR____SIX______ONE__ or gp_EGV__NINE____TWO____SIX____SIX____TWO______FOUR____SIX______ONE__ or gp_EGV__NINE____TWO____TWO____SEVEN____FOUR______FOUR____SIX______ONE__ or gp_EGW__ONE____ZERO____SEVEN____SEVEN____ONE______FOUR____SIX______ONE__ or gp_EGV__NINE____EIGHT____THREE____FIVE____EIGHT______FOUR____SIX______ONE__ or gp_EGW__ONE____FOUR____ONE____TWO____THREE______FOUR____SIX______ONE__ or gp_EGV__NINE____THREE____EIGHT____ONE____ONE______FOUR____SIX______ONE__ or gp_EGW__ONE____FOUR____NINE____THREE____SEVEN______FOUR____SIX______ONE__ or gp_EGW__ZERO____NINE____SEVEN____TWO____SIX______FOUR____SIX______ONE__ or gp_EGW__ZERO____NINE____TWO____FIVE____FOUR______FOUR____SIX______ONE__ or gp_EGW__ZERO____ZERO____SIX____FIVE____NINE______FOUR____SIX______ONE__ or gp_EGV__NINE____TWO____ONE____EIGHT____TWO______FOUR____SIX______ONE__ or gp_EGW__ZERO____THREE____NINE____FIVE____THREE______FOUR____SIX______ONE__ or gp_EGW__ONE____TWO____THREE____SIX____TWO______FOUR____SIX______ONE__ | -
MNXR120022: RXN-16329 | oxaloacetate + 2 H+ + 2 E- → (S)-malate | cytosol | - | - | -
MNXR101443: malate dehydrogenase | (S)-malate + NADP+ → pyruvate + CO2 + NADPH | cytosol | - | gp_EGV__NINE____EIGHT____NINE____NINE____FOUR______FOUR____SIX______ONE__ or gp_EGW__ZERO____NINE____NINE____SEVEN____TWO______FOUR____SIX______ONE__ or gp_EGW__ZERO____FIVE____NINE____ZERO____SEVEN______FOUR____SIX______ONE__ or gp_EGV__NINE____SIX____ZERO____FIVE____SIX______FOUR____SIX______ONE__ or gp_EGW__ZERO____FOUR____FOUR____THREE____THREE______FOUR____SIX______ONE__ or gp_EGV__NINE____FOUR____FIVE____ONE____FOUR______FOUR____SIX______ONE__ | -
MNXR101444: malate dehydrogenase (NADP+) | (S)-malate + NADP+ ⇌ H+ + NADPH + oxaloacetate | cytosol | - | gp_EGW__ZERO____ONE____EIGHT____THREE____FIVE______FOUR____SIX______ONE__ | -
MNXR101443~~: malate dehydrogenase (decarboxylating) (NAD+) | (S)-malate + NAD+ → pyruvate + CO2 + NADH | cytosol | - | gp_EGV__NINE____EIGHT____NINE____NINE____FOUR______FOUR____SIX______ONE__ | -
MNXR120997: RXN-17554 | (2S)-2,4-diaminopentanedioate + 2-oxoglutarate ⇌ (2S)-2-amino-4-oxopentanedioate + L-glutamate | cytosol | - | gp_EGW__ZERO____ZERO____EIGHT____SEVEN____THREE______FOUR____SIX______ONE__ | -
MNXR113997: RXN-15266 | ATP + citrate + L-glutamate → ADP + phosphate + β-citryl-L-glutamate + H+ | cytosol | - | gp_EGW__ZERO____FOUR____ONE____FOUR____SIX______FOUR____SIX______ONE__ or gp_EGV__NINE____SEVEN____ONE____ONE____THREE______FOUR____SIX______ONE__ | -
MNXR95388: N2-acetyl-L-ornithine:2-oxoglutarate 5-aminotransferase | N-acetyl-L-ornithine + 2-oxoglutarate ⇌ L-glutamate + N-acetyl-L-glutamate 5-semialdehyde | cytosol | - | gp_EGW__ZERO____ZERO____EIGHT____SEVEN____THREE______FOUR____SIX______ONE__ | -
MNXR102169: phosphohydroxythreonine aminotransferase | 4-phosphooxy-L-threonine + 2-oxoglutarate ⇌ (3R)-3-hydroxy-2-oxo-4 phosphooxybutanoate + L-glutamate | cytosol | - | gp_EGW__ZERO____SEVEN____TWO____ONE____THREE______FOUR____SIX______ONE__ | -
MNXR165123: RXN-20880 | ATP + a [tubulin]-L-glutamate + L-glutamate → a [tubulin]-γ-L-glutamyl-L-glutamate + ADP + phosphate + H+ | cytosol | - | - | -
MNXR165124: RXN-20881 | a [tubulin]-γ-L-glutamyl-L-glutamate + ATP + L-glutamate → a [tubulin]-(α-glutamyl-γ-L-glutamyl)-L-glutamate + ADP + phosphate + H+ | cytosol | - | - | -
RXN-20882 | a [tubulin]-(α-glutamyl-γ-L-glutamyl)-L-glutamate + ATP + L-glutamate → a [tubulin]-(γ-(poly-α-L-glutamyl)-L-glutamyl)-L-glutamate + ADP + phosphate + H+ | cytosol | - | - | -
MNXR95161: cysteate aminotransferase | L-cysteate + 2-oxoglutarate ⇌ 3-sulfopyruvate + L-glutamate | cytosol | - | gp_EGV__NINE____NINE____THREE____ZERO____FIVE______FOUR____SIX______ONE__ or gp_EGW__ZERO____ONE____SEVEN____FIVE____FIVE______FOUR____SIX______ONE__ | -
MNXR113998: RXN-15265 | N-acetyl-L-aspartate + L-glutamate + ATP → N-acetyl-α-L-aspartyl-L-glutamate + ADP + phosphate + H+ | cytosol | - | gp_EGW__ZERO____FOUR____ONE____FOUR____SIX______FOUR____SIX______ONE__ or gp_EGV__NINE____SEVEN____ONE____ONE____THREE______FOUR____SIX______ONE__ | -
RXN-6341: bifunctional folylpolyglutamate synthase/dihydrofolate synthase | L-glutamate + ATP → ADP + phosphate | cytosol | - | gp_EGW__ONE____FIVE____ONE____TWO____NINE______FOUR____SIX______ONE__ or gp_EGW__ONE____TWO____ZERO____THREE____ONE______FOUR____SIX______ONE__ or gp_EGV__NINE____SIX____THREE____SIX____NINE______FOUR____SIX______ONE__ or gp_EGW__ZERO____SEVEN____SIX____SEVEN____SEVEN______FOUR____SIX______ONE__ | -
MNXR165039: RXN-20716 | a (6S)-5-formyltetrahydrofolate + L-glutamate → N-formyl-L-glutamate + a tetrahydrofolate + H+ | cytosol | - | gp_EGV__NINE____EIGHT____ZERO____THREE____THREE______FOUR____SIX______ONE__ | -
MNXR121639: RXN-2881 | formaldehyde + a tetrahydrofolate → a 5,10-methylenetetrahydrofolate + H2O | cytosol | - | - | -
MNXR114982: methylenetetrahydrofolate dehydrogenase | a 5,10-methylenetetrahydrofolate + NAD+ ⇌ a 5,10-methenyltetrahydrofolate + NADH | cytosol | - | gp_EGW__ZERO____NINE____NINE____SIX____TWO______FOUR____SIX______ONE__ or gp_EGW__ZERO____ONE____ZERO____ZERO____THREE______FOUR____SIX______ONE__ or gp_EGV__NINE____FIVE____NINE____THREE____SIX______FOUR____SIX______ONE__ or gp_EGW__ONE____ZERO____NINE____FIVE____ONE______FOUR____SIX______ONE__ or gp_EGV__NINE____TWO____ONE____EIGHT____NINE______FOUR____SIX______ONE__ or gp_EGV__NINE____NINE____SEVEN____SIX____FIVE______FOUR____SIX______ONE__ | -
MNXR115637: glutamate-tRNA(Gln) ligase | a tRNAGlx + L-glutamate + ATP → an L-glutamyl-[tRNAGlx] + diphosphate + AMP | cytosol | - | gp_EGV__NINE____FOUR____ONE____EIGHT____THREE______FOUR____SIX______ONE__ | -
MNXR146599: L-tryptophan:2-oxoglutarate aminotransferase | L-tryptophan + 2-oxoglutarate ⇌ (indol-3-yl)pyruvate + L-glutamate | cytosol | - | gp_EGV__NINE____NINE____THREE____ZERO____FIVE______FOUR____SIX______ONE__ or gp_EGW__ZERO____ONE____SEVEN____FIVE____FIVE______FOUR____SIX______ONE__ | -
RXN-20883: tubulin-glutamic acid ligase | ATP + a [tubulin]-L-glutamate + L-glutamate → a [tubulin]-(γ-(poly-α-L-glutamyl)-L-glutamyl)-L-glutamate + ADP + phosphate + H+ | cytosol | - | gp_EGV__NINE____NINE____FOUR____FIVE____NINE______FOUR____SIX______ONE__ or gp_EGW__ZERO____TWO____EIGHT____ZERO____SIX______FOUR____SIX______ONE__ or gp_EGW__ONE____ONE____EIGHT____EIGHT____THREE______FOUR____SIX______ONE__ or gp_EGV__NINE____EIGHT____SIX____ONE____FIVE______FOUR____SIX______ONE__ or gp_EGW__ONE____FOUR____FIVE____ZERO____FIVE______FOUR____SIX______ONE__ or gp_EGW__ZERO____ONE____SEVEN____FIVE____SEVEN______FOUR____SIX______ONE__ or gp_EGW__ZERO____THREE____THREE____ONE____SEVEN______FOUR____SIX______ONE__ or gp_EGV__NINE____EIGHT____ONE____NINE____SEVEN______FOUR____SIX______ONE__ or gp_EGW__ONE____TWO____FOUR____SEVEN____ZERO______FOUR____SIX______ONE__ | -
MNXR108708: RXN-10721 | 3-hydroxy-L-kynurenine + 2-oxoglutarate ⇌ 4-(2-amino-3-hydroxyphenyl)-2,4-dioxobutanoate + L-glutamate | cytosol | - | - | -
MNXR132489: RXN-22000 | 3-hydroxy-L-kynurenine + glyoxylate ⇌ 4-(2-amino-3-hydroxyphenyl)-2,4-dioxobutanoate + glycine | cytosol | - | - | -
MNXR100352: glycine oxidase | glycine + H2O + dioxygen → glyoxylate + ammonium + hydrogen peroxide | cytosol | - | gp_EGW__ONE____ZERO____SIX____TWO____SIX______FOUR____SIX______ONE__ | -
MNXR121144: RXN-17757 | glyoxylate + 2 H+ + 2 E- → glycolate | cytosol | - | - | -
MNXR100331: GLYCOLATE-REDUCTASE-RXN | glycolate + NAD+ ⇌ H+ + NADH + glyoxylate | cytosol | - | - | -
MNXR194519: kynurenine-glyoxylate transaminase | 3-hydroxy-L-kynurenine + glyoxylate → xanthurenate + glycine + H2O | cytosol | - | gp_EGW__ZERO____FIVE____THREE____ZERO____FOUR______FOUR____SIX______ONE__ or gp_EGW__ZERO____EIGHT____SEVEN____FIVE____ZERO______FOUR____SIX______ONE__ | -
MNXR119526: RXN-15657 | 3-phenylpropanoyl-CoA + glycine ⇌ N-(3-phenylpropanoyl)glycine + CoA + H+ | cytosol | - | gp_EGW__ZERO____SIX____FIVE____TWO____FOUR______FOUR____SIX______ONE__ or gp_EGW__ZERO____SIX____FIVE____TWO____SEVEN______FOUR____SIX______ONE__ or gp_EGW__ONE____TWO____SIX____ONE____ONE______FOUR____SIX______ONE__ | -
MNXR146925: GLYCINE-N-ACYLTRANSFERASE-RXN | an acyl-CoA + glycine → an N-acylglycine + CoA + H+ | cytosol | - | gp_EGW__ZERO____SIX____FIVE____TWO____FOUR______FOUR____SIX______ONE__ or gp_EGW__ZERO____SIX____FIVE____TWO____SEVEN______FOUR____SIX______ONE__ or gp_EGW__ONE____TWO____SIX____ONE____ONE______FOUR____SIX______ONE__ | -
MNXR113445: glycine N-methyltransferase | 3 S-adenosyl-L-methionine + glycine → 3 S-adenosyl-L-homocysteine + glycine betaine + 3 H+ | cytosol | - | gp_EGW__ZERO____SIX____EIGHT____THREE____ZERO______FOUR____SIX______ONE__ or gp_EGW__ZERO____SIX____EIGHT____TWO____NINE______FOUR____SIX______ONE__ | -
MNXR123876: sarcosine dehydrogenase | sarcosine + H2O + an oxidized electron-transfer flavoprotein + H+ ⇌ glycine + formaldehyde + a reduced electron-transfer flavoprotein | cytosol | - | gp_EGW__ZERO____SEVEN____EIGHT____THREE____FIVE______FOUR____SIX______ONE__ | -
MNXR184771: electron-transferring-flavoprotein dehydrogenase | a reduced electron-transfer flavoprotein + ubiquinone-6 → an oxidized electron-transfer flavoprotein + ubiquinol-6 + H+ | cytosol | - | gp_EGV__NINE____NINE____SEVEN____SEVEN____TWO______FOUR____SIX______ONE__ or gp_EGV__NINE____THREE____SEVEN____SEVEN____SEVEN______FOUR____SIX______ONE__ or gp_EGW__ZERO____THREE____FIVE____NINE____EIGHT______FOUR____SIX______ONE__ | -
MNXR116158: short-chain-acyl-CoA dehydrogenase | propanoyl-CoA + an oxidized electron-transfer flavoprotein + H+ → acryloyl-CoA + a reduced electron-transfer flavoprotein | cytosol | - | gp_EGW__ONE____ZERO____FIVE____NINE____FIVE______FOUR____SIX______ONE__ or gp_EGW__ONE____ZERO____FIVE____ZERO____ONE______FOUR____SIX______ONE__ | -
MNXR123792: electron-transferring-flavoprotein dehydrogenase | a ubiquinone + a reduced electron-transfer flavoprotein → a ubiquinol + an oxidized electron-transfer flavoprotein + H+ | cytosol | - | gp_EGV__NINE____NINE____SEVEN____SEVEN____TWO______FOUR____SIX______ONE__ or gp_EGV__NINE____THREE____SEVEN____SEVEN____SEVEN______FOUR____SIX______ONE__ or gp_EGW__ZERO____THREE____FIVE____NINE____EIGHT______FOUR____SIX______ONE__ | -
RXN-22997: adipoyl-CoA dehydrogenase | adipoyl-CoA + an oxidized electron-transfer flavoprotein + H+ → (2E)-5-carboxy-2-pentenoyl-CoA + a reduced electron-transfer flavoprotein | cytosol | - | gp_EGV__NINE____THREE____ZERO____FIVE____SEVEN______FOUR____SIX______ONE__ or gp_EGV__NINE____THREE____FIVE____NINE____FOUR______FOUR____SIX______ONE__ or gp_EGW__ZERO____FIVE____SIX____FOUR____SEVEN______FOUR____SIX______ONE__ | -
MNXR123791: RXN66-548 | an oxidized electron-transfer flavoprotein + 2 E- + 3 H+ → a reduced electron-transfer flavoprotein | cytosol | - | - | -
MNXR115932: glutaryl-CoA dehydrogenase | glutaryl-CoA + an oxidized electron-transfer flavoprotein + 2 H+ → crotonyl-CoA + CO2 + a reduced electron-transfer flavoprotein | cytosol | - | gp_EGW__ZERO____ZERO____SIX____ONE____ONE______FOUR____SIX______ONE__ | -
MNXR165331: medium-chain-acyl-CoA dehydrogenase | 8-phenyloctanoyl-CoA + an oxidized electron-transfer flavoprotein + H+ → (2E)-phenyloct-2-enoyl-CoA + a reduced electron-transfer flavoprotein | cytosol | - | gp_EGV__NINE____THREE____FIVE____NINE____FOUR______FOUR____SIX______ONE__ or gp_EGV__NINE____THREE____ZERO____FIVE____SEVEN______FOUR____SIX______ONE__ or gp_EGW__ZERO____FIVE____SIX____FOUR____SEVEN______FOUR____SIX______ONE__ | -
MNXR163997: ubiquinol-cytochrome-c reductase | a ubiquinol [cytosol] + 2 an oxidized [NapC protein] [extracellular] ⇌ a ubiquinone [cytosol] + 2 H+ [extracellular] + 2 a reduced [NapC protein] [extracellular] | several | - | gp_EGW__ZERO____FIVE____SIX____SEVEN____EIGHT______FOUR____SIX______ONE__ or gp_EGV__NINE____NINE____FIVE____ONE____FOUR______FOUR____SIX______ONE__ or gp_EGW__ONE____FOUR____ZERO____FOUR____SEVEN______FOUR____SIX______ONE__ or gp_EGW__ONE____TWO____THREE____ZERO____TWO______FOUR____SIX______ONE__ or gp_EGW__ZERO____ONE____SEVEN____ONE____EIGHT______FOUR____SIX______ONE__ or gp_EGV__NINE____FOUR____FIVE____SEVEN____THREE______FOUR____SIX______ONE__ or gp_EGV__NINE____SEVEN____ZERO____ZERO____NINE______FOUR____SIX______ONE__ or gp_EGV__NINE____NINE____TWO____THREE____ZERO______FOUR____SIX______ONE__ or gp_EGV__NINE____TWO____ONE____THREE____TWO______FOUR____SIX______ONE__ | -
MNXR123363: proline dehydrogenase | a ubiquinone + L-proline → a ubiquinol + H+ + (S)-1-pyrroline-5-carboxylate | cytosol | - | gp_EGV__NINE____SEVEN____SIX____ZERO____SIX______FOUR____SIX______ONE__ or gp_EGW__ZERO____THREE____SIX____NINE____NINE______FOUR____SIX______ONE__ | -
MNXR123361: RXN0-7005 | (S)-1-pyrroline-5-carboxylate + 2 E- + 3 H+ → L-proline | cytosol | - | - | -
MNXR123304: dihydroorotate dehydrogenase | a ubiquinone + (S)-dihydroorotate ⇌ a ubiquinol + orotate | cytosol | - | gp_EGW__ZERO____FOUR____ONE____THREE____SEVEN______FOUR____SIX______ONE__ | -
MNXR144143: dihydroorotate dehydrogenase (MQ) | (S)-dihydroorotate + a menaquinone ⇌ orotate + a menaquinol | cytosol | - | gp_EGW__ZERO____FOUR____ONE____THREE____SEVEN______FOUR____SIX______ONE__ | -
MNXR123303: RXN0-6490 | orotate + 2 H+ + 2 E- → (S)-dihydroorotate | cytosol | - | - | -
MNXR143954: glycerol-3-phosphate dehydrogenase (quinone) | a menaquinone + sn-glycerol 3-phosphate ⇌ a menaquinol + glycerone phosphate | cytosol | - | gp_EGW__ZERO____FIVE____SEVEN____ZERO____ONE______FOUR____SIX______ONE__ or gp_EGV__NINE____THREE____SIX____ZERO____FIVE______FOUR____SIX______ONE__ or gp_EGV__NINE____FOUR____FOUR____FIVE____NINE______FOUR____SIX______ONE__ or gp_EGV__NINE____ONE____SEVEN____SEVEN____SEVEN______FOUR____SIX______ONE__ | -
RXN-22595: NADPH dehydrogenase (quinone) | a menaquinone + NADPH + H+ ⇌ a menaquinol + NADP+ | cytosol | - | gp_EGW__ZERO____ONE____THREE____SEVEN____FIVE______FOUR____SIX______ONE__ | -
MNXR164000: ubiquinol-cytochrome-c reductase | a menaquinol [cytosol] + 2 an oxidized [NrfB protein] [extracellular] ⇌ a menaquinone [cytosol] + 2 a reduced [NrfB protein] [extracellular] + 2 H+ [extracellular] | several | - | gp_EGW__ZERO____FIVE____SIX____SEVEN____EIGHT______FOUR____SIX______ONE__ or gp_EGV__NINE____NINE____FIVE____ONE____FOUR______FOUR____SIX______ONE__ or gp_EGW__ONE____TWO____THREE____ZERO____TWO______FOUR____SIX______ONE__ or gp_EGW__ONE____FOUR____ZERO____FOUR____SEVEN______FOUR____SIX______ONE__ or gp_EGW__ZERO____ONE____SEVEN____ONE____EIGHT______FOUR____SIX______ONE__ or gp_EGV__NINE____FOUR____FIVE____SEVEN____THREE______FOUR____SIX______ONE__ or gp_EGV__NINE____SEVEN____ZERO____ZERO____NINE______FOUR____SIX______ONE__ or gp_EGV__NINE____NINE____TWO____THREE____ZERO______FOUR____SIX______ONE__ or gp_EGV__NINE____TWO____ONE____THREE____TWO______FOUR____SIX______ONE__ | -
MNXR143917: menaquinol-cytochrome c reductase | a menaquinol [cytosol] + 2 an oxidized c-type cytochrome [extracellular] ⇌ a menaquinone [cytosol] + 2 H+ [extracellular] + 2 a reduced c-type cytochrome [extracellular] | several | - | gp_EGW__ZERO____FIVE____SIX____SEVEN____EIGHT______FOUR____SIX______ONE__ or gp_EGV__NINE____NINE____FIVE____ONE____FOUR______FOUR____SIX______ONE__ or gp_EGW__ONE____TWO____THREE____ZERO____TWO______FOUR____SIX______ONE__ or gp_EGW__ONE____FOUR____ZERO____FOUR____SEVEN______FOUR____SIX______ONE__ or gp_EGW__ZERO____ONE____SEVEN____ONE____EIGHT______FOUR____SIX______ONE__ or gp_EGV__NINE____FOUR____FIVE____SEVEN____THREE______FOUR____SIX______ONE__ or gp_EGV__NINE____SEVEN____ZERO____ZERO____NINE______FOUR____SIX______ONE__ or gp_EGV__NINE____NINE____TWO____THREE____ZERO______FOUR____SIX______ONE__ or gp_EGV__NINE____TWO____ONE____THREE____TWO______FOUR____SIX______ONE__ | -
MNXR123235: RXN0-5257 | glycerone phosphate + 2 H+ + 2 E- → sn-glycerol 3-phosphate | cytosol | - | - | -
MNXR193107: glycerol-3-phosphate dehydrogenase (quinone) | menaquinone-9 + sn-glycerol 3-phosphate → menaquinol-9 + glycerone phosphate | cytosol | - | gp_EGW__ZERO____FIVE____SEVEN____ZERO____ONE______FOUR____SIX______ONE__ or gp_EGV__NINE____THREE____SIX____ZERO____FIVE______FOUR____SIX______ONE__ or gp_EGV__NINE____FOUR____FOUR____FIVE____NINE______FOUR____SIX______ONE__ or gp_EGV__NINE____ONE____SEVEN____SEVEN____SEVEN______FOUR____SIX______ONE__ | -
MNXR184471: RXN-19916 | D-sedoheptulose 1-phosphate ⇌ glycerone phosphate + D-erythrose | cytosol | - | gp_EGW__ONE____ONE____SEVEN____TWO____FIVE______FOUR____SIX______ONE__ or gp_EGW__ONE____FIVE____TWO____THREE____ZERO______FOUR____SIX______ONE__ or gp_EGV__NINE____NINE____FOUR____TWO____EIGHT______FOUR____SIX______ONE__ or gp_EGW__ZERO____ONE____FIVE____NINE____SEVEN______FOUR____SIX______ONE__ or gp_EGW__ZERO____NINE____EIGHT____SIX____SEVEN______FOUR____SIX______ONE__ | -
MNXR97361: dihydroxyacetone kinase | dihydroxyacetone + ATP ⇌ H+ + glycerone phosphate + ADP | cytosol | - | gp_EGW__ONE____FOUR____FOUR____FOUR____FIVE______FOUR____SIX______ONE__ | -
MNXR99461: sedoheptulose bisphosphate aldolase | D-sedoheptulose 1,7-bisphosphate ⇌ glycerone phosphate + D-erythrose 4-phosphate | cytosol | - | gp_EGW__ONE____ONE____SEVEN____TWO____FIVE______FOUR____SIX______ONE__ or gp_EGW__ONE____FIVE____TWO____THREE____ZERO______FOUR____SIX______ONE__ or gp_EGW__ZERO____NINE____EIGHT____SIX____SEVEN______FOUR____SIX______ONE__ or gp_EGW__ZERO____ONE____FIVE____NINE____SEVEN______FOUR____SIX______ONE__ or gp_EGV__NINE____NINE____FOUR____TWO____EIGHT______FOUR____SIX______ONE__ | -
RXN-22715 | D-erythrose 4-phosphate ⇌ D-threose 4-phosphate | cytosol | - | gp_EGV__NINE____ONE____NINE____FOUR____FOUR______FOUR____SIX______ONE__ | -
MNXR123236: sn-glycerol 3-phosphate:ubiquinone oxidoreductase | a ubiquinone + sn-glycerol 3-phosphate ⇌ a ubiquinol + glycerone phosphate | cytosol | - | gp_EGW__ZERO____FIVE____SEVEN____ZERO____ONE______FOUR____SIX______ONE__ or gp_EGV__NINE____THREE____SIX____ZERO____FIVE______FOUR____SIX______ONE__ or gp_EGV__NINE____FOUR____FOUR____FIVE____NINE______FOUR____SIX______ONE__ or gp_EGV__NINE____ONE____SEVEN____SEVEN____SEVEN______FOUR____SIX______ONE__ | -
MNXR119658: ubiquinol-cytochrome-c reductase | 2 an oxidized CycA1 cytochrome [extracellular] + a ubiquinol [cytosol] ⇌ 2 a reduced CycA1 cytochrome [extracellular] + a ubiquinone [cytosol] + 2 H+ [cytosol] | several | - | gp_EGW__ZERO____FIVE____SIX____SEVEN____EIGHT______FOUR____SIX______ONE__ or gp_EGV__NINE____NINE____FIVE____ONE____FOUR______FOUR____SIX______ONE__ or gp_EGW__ZERO____ONE____SEVEN____ONE____EIGHT______FOUR____SIX______ONE__ or gp_EGW__ONE____TWO____THREE____ZERO____TWO______FOUR____SIX______ONE__ or gp_EGW__ONE____FOUR____ZERO____FOUR____SEVEN______FOUR____SIX______ONE__ or gp_EGV__NINE____FOUR____FIVE____SEVEN____THREE______FOUR____SIX______ONE__ or gp_EGV__NINE____NINE____TWO____THREE____ZERO______FOUR____SIX______ONE__ or gp_EGV__NINE____SEVEN____ZERO____ZERO____NINE______FOUR____SIX______ONE__ or gp_EGV__NINE____TWO____ONE____THREE____TWO______FOUR____SIX______ONE__ | -
MNXR99880: glycerol-3-phosphate dehydrogenase (quinone) | sn-glycerol 3-phosphate + ubiquinone-8 → ubiquinol-8 + glycerone phosphate | cytosol | - | gp_EGW__ZERO____FIVE____SEVEN____ZERO____ONE______FOUR____SIX______ONE__ or gp_EGV__NINE____THREE____SIX____ZERO____FIVE______FOUR____SIX______ONE__ or gp_EGV__NINE____FOUR____FOUR____FIVE____NINE______FOUR____SIX______ONE__ or gp_EGV__NINE____ONE____SEVEN____SEVEN____SEVEN______FOUR____SIX______ONE__ | -
MNXR100348: glycerol kinase | glycerol + ATP ⇌ H+ + sn-glycerol 3-phosphate + ADP | cytosol | - | gp_EGW__ZERO____FIVE____FOUR____THREE____EIGHT______FOUR____SIX______ONE__ or gp_EGW__ONE____ZERO____SEVEN____FOUR____TWO______FOUR____SIX______ONE__ or gp_EGW__ZERO____THREE____EIGHT____FIVE____FOUR______FOUR____SIX______ONE__ or gp_EGW__ZERO____ZERO____FOUR____EIGHT____NINE______FOUR____SIX______ONE__ | -
MNXR182670: sn-glycerol 3-phosphate:ubiquinone oxidoreductase | ubiquinone-6 + sn-glycerol 3-phosphate → ubiquinol-6 + glycerone phosphate | cytosol | - | gp_EGW__ZERO____FIVE____SEVEN____ZERO____ONE______FOUR____SIX______ONE__ or gp_EGV__NINE____THREE____SIX____ZERO____FIVE______FOUR____SIX______ONE__ or gp_EGV__NINE____FOUR____FOUR____FIVE____NINE______FOUR____SIX______ONE__ or gp_EGV__NINE____ONE____SEVEN____SEVEN____SEVEN______FOUR____SIX______ONE__ | -
MNXR189131: GLYCINE-N-BENZOYLTRANSFERASE-RXN | benzoyl-CoA + glycine → H+ + hippurate + CoA | cytosol | - | gp_EGW__ZERO____SIX____FIVE____TWO____FOUR______FOUR____SIX______ONE__ or gp_EGW__ZERO____SIX____FIVE____TWO____SEVEN______FOUR____SIX______ONE__ or gp_EGW__ONE____TWO____SIX____ONE____ONE______FOUR____SIX______ONE__ | -
MNXR119527: RXN-15658 | (E)-cinnamoyl-CoA + glycine ⇌ N-(cinnamoyl)glycine + CoA + H+ | cytosol | - | gp_EGW__ZERO____SIX____FIVE____TWO____FOUR______FOUR____SIX______ONE__ or gp_EGW__ZERO____SIX____FIVE____TWO____SEVEN______FOUR____SIX______ONE__ or gp_EGW__ONE____TWO____SIX____ONE____ONE______FOUR____SIX______ONE__ | -